# De Novo Triacylglycerol Biosynthesis TG(a-25:0/16:0/i-13:0) (SMP0107049, PW108090)

Organism: Rattus norvegicus
Category: Metabolic

## Reactions and transport
1. NADH + Dihydroxyacetone phosphate + Hydrogen Ion => NAD + Glycerol 3-phosphate; enzyme: Glycerol-3-phosphate dehydrogenase [NAD(+)], cytoplasmic (Gpd1l)
2. Anteisopentacosanoyl-CoA + Glycerol 3-phosphate => Coenzyme A + LPA(a-25:0/0:0); enzyme: Glycerol-3-phosphate acyltransferase 2, mitochondrial (Gpat2)
3. Transport: LPA(a-25:0/0:0) [Mitochondrial Outer Membrane] => LPA(a-25:0/0:0) [Endoplasmic Reticulum Membrane]
4. LPA(a-25:0/0:0) + Palmityl-CoA => Coenzyme A + PA(a-25:0/16:0); enzyme: 1-acylglycerol-3-phosphate O-acyltransferase 1
5. PA(a-25:0/16:0) + Water => DG(a-25:0/16:0/0:0) + Phosphate; enzyme: Lipin 2
6. DG(a-25:0/16:0/0:0) + Isotridecanoyl-CoA => TG(a-25:0/16:0/i-13:0) + Coenzyme A; enzyme: Diacylglycerol O-acyltransferase (Dgat1)

## Linked pathways
Glycolysis via Dihydroxyacetone phosphate

## Proteins
Glycerol-3-phosphate dehydrogenase [NAD(+)] (Gpd1l, D3ZAP9); Glycerol-3-phosphate acyltransferase 2, mitochondrial (Gpat2, D3ZI76); 1-acylglycerol-3-phosphate O-acyltransferase 1; Lipin 2; Diacylglycerol O-acyltransferase 1 (Dgat1, Q9ERM3)

## Metabolites
Anteisopentacosanoyl-CoA; Coenzyme A; DG(a-25:0/16:0/0:0); Dihydroxyacetone phosphate; Glycerol 3-phosphate; Hydrogen Ion; Isotridecanoyl-CoA; LPA(a-25:0/0:0); NAD; NADH; PA(a-25:0/16:0); Palmityl-CoA; Phosphate; TG(a-25:0/16:0/i-13:0); Water

## Summary
A triglyceride (TG, triacylglycerol, TAG, or triacylglyceride) is an ester derived from glycerol and three fatty acids. Triglycerides are the main constituents of body fat in humans and other animals, as well as vegetable fat. They are also present in the blood to enable the bidirectional transference of adipose fat and blood glucose from the liver, and are a major component of human skin oils (Wikipedia). De novo biosynthesis of triglycerides is also known as the phosphatidic acid pathway, and it is mainly associated with the liver and adipose tissue. All membrane-localized enzymes are coloured dark green in the image. First, dihydroxyacetone phosphate (or glycerone phosphate) from glycolysis is used by the cytosolic enzyme glycerol-3-phosphate dehydrogenase [NAD(+)] to synthesize sn-glycerol 3-phosphate. Second, the mitochondrial outer membrane enzyme glycerol-3-phosphate acyltransferase esterifies an acyl-group to the sn-1 position of sn-glycerol 3-phosphate to form 1-acyl-sn-glycerol 3-phosphate (lysophosphatidic acid or LPA). The next three steps are localized to the endoplasmic reticulum membrane. The enzyme 1-acyl-sn-glycerol-3-phosphate acyltransferase converts LPA into phosphatidic acid (1,2-diacyl-sn-glycerol 3-phosphate) by esterifying an acyl-group to the sn-2 position of the glycerol backbone. Next, magnesium-dependent phosphatidate phosphatase catalyzes the conversion of phosphatidic acid into diacylglycerol. Last, the enzyme diacylglycerol O-acyltransferase synthesizes triacylglycerol from diacylglycerol and a fatty acyl-CoA.